oleate biosynthesis I (plants) in Bacteroides caecimuris
Subsystem of I48 (AGStecher/OMM12-Resource), a genome-scale metabolic model of Bacteroides caecimuris. It holds 39 reactions and 4 genes.

1. Butanoate:CoA ligase (AMP-forming) (rxn00873_c0), EC 6.2.1.2, 6.2.1.3
   ATP + CoA + Butyrate => H+ + AMP + PPi + Butyryl-CoA  (cytosol)
   Genes: QQR16101_1 or QQR16574_1 or QQR19030_1

2. Palmitate:CoA ligase (AMP-forming) (rxn00947_c0), EC 6.2.1.2, 6.2.1.3
   ATP + CoA + Palmitate => H+ + AMP + PPi + Palmitoyl-CoA  (cytosol)
   Genes: QQR16101_1 or QQR16574_1 or QQR19030_1

3. FACOAL140(ISO) (rxn05247_c0), EC 6.2.1.2, 6.2.1.3
   ATP + CoA + fa1 => AMP + PPi + fa1coa  (cytosol)
   Genes: QQR16101_1 or QQR16574_1 or QQR19030_1

4. FACOAL150(anteiso) (rxn05248_c0), EC 6.2.1.2, 6.2.1.3
   ATP + CoA + fa4 => AMP + PPi + fa4coa  (cytosol)
   Genes: QQR16101_1 or QQR16574_1 or QQR19030_1

5. FACOAL150(ISO) (rxn05249_c0), EC 6.2.1.2, 6.2.1.3
   ATP + CoA + fa3 => AMP + PPi + fa3coa  (cytosol)
   Genes: QQR16101_1 or QQR16574_1 or QQR19030_1

6. FACOAL160(ISO) (rxn05250_c0), EC 6.2.1.2, 6.2.1.3
   ATP + CoA + fa6 => AMP + PPi + fa6coa  (cytosol)
   Genes: QQR16101_1 or QQR16574_1 or QQR19030_1

7. FACOAL170(anteiso) (rxn05251_c0), EC 6.2.1.2, 6.2.1.3
   ATP + CoA + fa12 => AMP + PPi + fa12coa  (cytosol)
   Genes: QQR16101_1 or QQR16574_1 or QQR19030_1

8. FACOAL170(ISO) (rxn05252_c0), EC 6.2.1.2, 6.2.1.3
   ATP + CoA + fa11 => AMP + PPi + fa11coa  (cytosol)
   Genes: QQR16101_1 or QQR16574_1 or QQR19030_1

9. Dodecanoyl-[acyl-carrier-protein] hydrolase (rxn06556_c0), EC 3.1.2.21
   H2O + Dodecanoyl-ACP => H+ + ACP + ddca  (cytosol)
   Genes: QQR17729_1

10. acyl-coenzyme A ligase (rxn09452_c0), EC 6.2.1.2, 6.2.1.3
   ATP + CoA + ddca => H+ + AMP + PPi + Lauroyl-CoA  (cytosol)
   Genes: QQR16101_1 or QQR16574_1 or QQR19030_1

11. fatty-acyl-ACP hydrolase (rxn08433_c0), EC 3.1.2.14
   H2O + Decanoyl-ACP => H+ + ACP + Decanoate  (cytosol)

12. fatty-acid--CoA ligase (decanoate), peroxisomal (rxn09453_c0), EC 6.2.1.2, 6.2.1.3
   ATP + CoA + Decanoate => H+ + AMP + PPi + Decanoyl-CoA  (cytosol)
   Genes: QQR16101_1 or QQR16574_1 or QQR19030_1

13. fatty-acyl-ACP hydrolase (rxn08434_c0), EC 3.1.2.14
   H2O + Myristoyl-ACP => H+ + ACP + Myristic acid  (cytosol)

14. acyl-coenzyme A ligase (rxn05736_c0), EC 6.2.1.2, 6.2.1.3
   ATP + CoA + Myristic acid => H+ + AMP + PPi + Myristoyl-CoA  (cytosol)
   Genes: QQR16101_1 or QQR16574_1 or QQR19030_1

15. fatty-acyl-ACP hydrolase (rxn08438_c0), EC 3.1.2.14
   H2O + Octanoyl-ACP => H+ + ACP + octanoate  (cytosol)

16. octanoyl-CoA ligase (rxn09444_c0), EC 6.2.1.2, 6.2.1.3
   ATP + CoA + octanoate => H+ + AMP + PPi + Octanoyl-CoA  (cytosol)
   Genes: QQR16101_1 or QQR16574_1 or QQR19030_1

17. fatty-acid-CoA ligase (decanoate transport via vectoral Co-A coupling) (rxn08448_c0), EC 6.2.1.2, 6.2.1.3
   ATP [cytosol] + CoA [cytosol] + H+ [extracellular space] + Decanoate [extracellular space] => 2 H+ [cytosol] + AMP [cytosol] + PPi [cytosol] + Decanoyl-CoA [cytosol]
   Genes: QQR16101_1 or QQR16574_1 or QQR19030_1

18. fatty-acid-CoA ligase (dodecanoate transport via vectoral Co-A coupling) (rxn08449_c0), EC 6.2.1.2, 6.2.1.3
   ATP [cytosol] + CoA [cytosol] + H+ [extracellular space] + ddca [extracellular space] => 2 H+ [cytosol] + AMP [cytosol] + PPi [cytosol] + Lauroyl-CoA [cytosol]
   Genes: QQR16101_1 or QQR16574_1 or QQR19030_1

19. fatty-acid-CoA ligase (tetradecanoate transport via vectoral Co-A coupling) (rxn08450_c0), EC 6.2.1.2, 6.2.1.3
   ATP [cytosol] + CoA [cytosol] + H+ [extracellular space] + Myristic acid [extracellular space] => 2 H+ [cytosol] + AMP [cytosol] + PPi [cytosol] + Myristoyl-CoA [cytosol]
   Genes: QQR16101_1 or QQR16574_1 or QQR19030_1

20. fatty-acid-CoA ligase (tetradecenoate transport via vectoral Co-A coupling) (rxn08451_c0), EC 6.2.1.2, 6.2.1.3
   ATP [cytosol] + CoA [cytosol] + H+ [extracellular space] + tetradecenoate [extracellular space] => H+ [cytosol] + AMP [cytosol] + PPi [cytosol] + Tetradecenoyl-CoA [cytosol]
   Genes: QQR16101_1 or QQR16574_1 or QQR19030_1

21. fatty-acid-CoA ligase (hexadecanoate transport via vectoral Co-A coupling) (rxn08452_c0), EC 6.2.1.2, 6.2.1.3
   ATP [cytosol] + CoA [cytosol] + H+ [extracellular space] + Palmitate [extracellular space] => 2 H+ [cytosol] + AMP [cytosol] + PPi [cytosol] + Palmitoyl-CoA [cytosol]
   Genes: QQR16101_1 or QQR16574_1 or QQR19030_1

22. fatty-acid-CoA ligase (hexadecenoate transport via vectoral Co-A coupling) (rxn08453_c0), EC 6.2.1.2, 6.2.1.3
   ATP [cytosol] + CoA [cytosol] + H+ [extracellular space] + hexadecenoate [extracellular space] => H+ [cytosol] + AMP [cytosol] + PPi [cytosol] + Hexadecenoyl-CoA [cytosol]
   Genes: QQR16101_1 or QQR16574_1 or QQR19030_1

23. fatty-acid-CoA ligase (octadecanoate transport via vectoral Co-A coupling) (rxn08454_c0), EC 6.2.1.2, 6.2.1.3
   ATP [cytosol] + CoA [cytosol] + H+ [extracellular space] + ocdca [extracellular space] => 2 H+ [cytosol] + AMP [cytosol] + PPi [cytosol] + strcoa [cytosol]
   Genes: QQR16101_1 or QQR16574_1 or QQR19030_1

24. fatty-acid-CoA ligase (octadecenoate transport via vectoral Co-A coupling) (rxn08455_c0), EC 6.2.1.2, 6.2.1.3
   ATP [cytosol] + CoA [cytosol] + H+ [extracellular space] + octadecenoate [extracellular space] => H+ [cytosol] + AMP [cytosol] + PPi [cytosol] + Octadecenoyl-CoA [cytosol]
   Genes: QQR16101_1 or QQR16574_1 or QQR19030_1

25. fatty-acid-CoA ligase (hexanoate transport via vectoral Co-A coupling) (rxn08456_c0), EC 6.2.1.2, 6.2.1.3
   ATP [cytosol] + CoA [cytosol] + H+ [extracellular space] + Hexanoate [extracellular space] => 2 H+ [cytosol] + AMP [cytosol] + PPi [cytosol] + Hexanoyl-CoA [cytosol]
   Genes: QQR16101_1 or QQR16574_1 or QQR19030_1

26. fatty-acid-CoA ligase (octanoate transport via vectoral Co-A coupling) (rxn08457_c0), EC 6.2.1.2, 6.2.1.3
   ATP [cytosol] + CoA [cytosol] + H+ [extracellular space] + octanoate [extracellular space] => 2 H+ [cytosol] + AMP [cytosol] + PPi [cytosol] + Octanoyl-CoA [cytosol]
   Genes: QQR16101_1 or QQR16574_1 or QQR19030_1

27. fatty-acid--CoA ligase (octadecynoate) (rxn09447_c0), EC 6.2.1.2, 6.2.1.3
   ATP + CoA + octadecynoate => AMP + PPi + Octadecynoyl-CoA  (cytosol)
   Genes: QQR16101_1 or QQR16574_1 or QQR19030_1

28. fatty-acyl-ACP hydrolase (rxn09456_c0), EC 3.1.2.14
   H2O + Octadecanoyl-ACP => H+ + ACP + ocdca  (cytosol)

29. acyl-coenzyme A ligase (rxn09449_c0), EC 6.2.1.2, 6.2.1.3
   ATP + CoA + ocdca => H+ + AMP + PPi + strcoa  (cytosol)
   Genes: QQR16101_1 or QQR16574_1 or QQR19030_1

30. fatty-acid--CoA ligase (Iso-C16:1) (rxn10019_c0), EC 6.2.1.2, 6.2.1.3
   ATP + CoA + Fatty acid (Iso-C16:1) <=> H+ + AMP + PPi + Iso-C16:1 CoA  (cytosol)
   Genes: QQR16101_1 or QQR16574_1 or QQR19030_1

31. fatty-acid--CoA ligase (anteiso-C17:1) (rxn10020_c0), EC 6.2.1.2, 6.2.1.3
   ATP + CoA + Fatty acid (Anteiso-C17:1) <=> H+ + AMP + PPi + Anteiso-C17:1 CoA  (cytosol)
   Genes: QQR16101_1 or QQR16574_1 or QQR19030_1

32. fatty-acid--CoA ligase (Iso-C17:1) (rxn10021_c0), EC 6.2.1.2, 6.2.1.3
   ATP + CoA + Fatty acid (Iso-C17:1) <=> H+ + AMP + PPi + Iso-C17:1 CoA  (cytosol)
   Genes: QQR16101_1 or QQR16574_1 or QQR19030_1

33. fatty-acid--CoA ligase (Iso-C14:0) (rxn10404_c0), EC 6.2.1.2, 6.2.1.3
   ATP + CoA + fa1 => AMP + PPi + Iso-C14:0 CoA  (cytosol)
   Genes: QQR16101_1 or QQR16574_1 or QQR19030_1

34. fatty-acid--CoA ligase (anteiso-C15:0) (rxn10405_c0), EC 6.2.1.2, 6.2.1.3
   ATP + CoA + fa4 => AMP + PPi + Anteiso-C15:0 CoA  (cytosol)
   Genes: QQR16101_1 or QQR16574_1 or QQR19030_1

35. fatty-acid--CoA ligase (Iso-C15:0) (rxn10406_c0), EC 6.2.1.2, 6.2.1.3
   ATP + CoA + fa3 => AMP + PPi + Iso-C15:0 CoA  (cytosol)
   Genes: QQR16101_1 or QQR16574_1 or QQR19030_1

36. fatty-acid--CoA ligase (Iso-C16:0) (rxn10407_c0), EC 6.2.1.2, 6.2.1.3
   ATP + CoA + fa6 => AMP + PPi + Iso-C16:0 CoA  (cytosol)
   Genes: QQR16101_1 or QQR16574_1 or QQR19030_1

37. fatty-acid--CoA ligase (Iso-C17:0) (rxn10409_c0), EC 6.2.1.2, 6.2.1.3
   ATP + CoA + fa11 => AMP + PPi + Iso-C17:0 CoA  (cytosol)
   Genes: QQR16101_1 or QQR16574_1 or QQR19030_1

38. acyl coa transferase (c18:1(c9)) (rxn12282_c0), EC 6.2.1.2, 6.2.1.3
   ATP + CoA + Oleate => H+ + AMP + PPi + cis-octadec-9-enoyl-coa  (cytosol)
   Genes: QQR16101_1 or QQR16574_1 or QQR19030_1

39. RXN-9548 (rxn34724_c0), EC 3.1.2.14
   H2O + Stearoyl-[acyl-carrier protein] => H+ + ACP + ocdca  (cytosol)